1-Acyl-sn-glycero-3-phosphoglycerol (N-C18:1) metabolism (SMP0691966)

Organism: Aquifex aeolicus
Category: Metabolite Pathway / Metabolic
Propagated by homology from SMP0653510

Description:
The metabolism of 1-Acyl-sn-glycero-3-phosphoethanolamine compounds represents a tightly coordinated sequence of biosynthetic and degradative processes that connect lipid metabolism with central carbon pathways such as glycolysis. The pathway typically begins with the formation of glycerol 3-phosphate, generated through the NADPH-dependent reduction of dihydroxyacetone phosphate (DHAP) by glycerol-3-phosphate dehydrogenase, linking the lipid pathway to glycolytic intermediates. This glycerol 3-phosphate then serves as a foundational scaffold for phospholipid biosynthesis. In the first acylation step, glycerol-3-phosphate acyltransferase transfers an acyl group from a corresponding acyl-CoA (such as lauroyl-, myristoyl-, or palmitoyl-CoA) to the sn-1 position, producing a lysophosphatidic acid (LysoPA) species. A second acyl chain, typically unsaturated, is added at the sn-2 position by 1-acylglycerol-3-phosphate O-acyltransferase, forming a fully acylated phosphatidic acid (PA). This PA is then activated by CDP-diglyceride synthetase using cytidine triphosphate (CTP) to yield CDP-diacylglycerol (CDP-DG), a key intermediate in the biosynthesis of phospholipids. Through the action of phosphatidylserine synthase, L-serine is incorporated to form phosphatidylserine (PS), which is subsequently decarboxylated by phosphatidylserine decarboxylase to produce phosphatidylethanolamine (PE). This PE can then undergo N-acylation of its ethanolamine headgroup, catalyzed by phospholipase A1, which transfers an additional acyl group (often saturated) from an acyl-CoA to form 1-Acyl-sn-glycero-3-phosphoethanolamine (N-acyl-PE). At this point, the N-acyl-PE molecule may function as a membrane-associated signaling or structural lipid. However, it can also be routed back into central metabolism. Glycerophosphoryl diester phosphodiesterase hydrolyzes the compound to yield 1-acyl-sn-glycerol 3-phosphate, ethanolamine, and a proton. The liberated ethanolamine is further catabolized by ethanolamine ammonia-lyase, which converts it into acetaldehyde and ammonia. Acetaldehyde is then oxidized by acetaldehyde dehydrogenase in the presence of NAD⁺ and Coenzyme A to form acetyl-CoA, a core metabolic intermediate that feeds directly into the TCA cycle or glycolysis via the acetyl-CoA.